L-homoserine biosynthesis in an organism or community that the file does not name
Subsystem of TRUNC_100 (petemeng/metagenomics-best-practices), a genome-scale metabolic model of an organism or community that the file does not name. It holds 4 reactions and 3 genes.

- ATP + L-Aspartate <-> ADP + 4-Phospho-L-aspartate in the cytosol. ATP:L-aspartate 4-phosphotransferase (EC 2.7.2.4), encoded by TRUNC_100__k141_13204_24.
- Phosphate + NADP + L-Aspartate4-semialdehyde <-> H+ + NADPH + 4-Phospho-L-aspartate in the cytosol. L-Aspartate-4-semialdehyde:NADP+ oxidoreductase (phosphorylating) (EC 1.2.1.11), encoded by TRUNC_100__k141_21507_21.
- H+ + NADH + L-Aspartate4-semialdehyde -> NAD + L-Homoserine in the cytosol. L-Homoserine:NAD+ oxidoreductase (EC 1.1.1.3), encoded by TRUNC_100__k141_3299_24.
- H+ + NADPH + L-Aspartate4-semialdehyde -> NADP + L-Homoserine in the cytosol. L-Homoserine:NADP+ oxidoreductase (EC 1.1.1.3), encoded by TRUNC_100__k141_3299_24.